blankName (QuantitativeBiology/ai-hackathon-humangem): Fatty acid biosynthesis (odd-chain)
Organism: Homo sapiens
29 reactions and 1 gene.

- [ACP] + propanoyl-CoA => CoA + propanoyl-[ACP] in the cytosol. MAR02227 (EC 2.3.1.85), encoded by FASN.
- H+ + malonyl-[ACP] + propanoyl-[ACP] => [ACP] + 3-oxopentanoyl-[ACP] + CO2 in the cytosol. MAR02228 (EC 2.3.1.85), encoded by FASN.
- 3-oxopentanoyl-[ACP] + H+ + NADPH => 3-hydroxypentanoyl-[ACP] + NADP+ in the cytosol. MAR02229 (EC 2.3.1.85), encoded by FASN.
- 3-hydroxypentanoyl-[ACP] => (2E)-pentenoyl-[ACP] + H2O in the cytosol. MAR02230 (EC 2.3.1.85), encoded by FASN.
- (2E)-pentenoyl-[ACP] + H+ + NADPH => NADP+ + pentanoyl-[ACP] in the cytosol. MAR02231 (EC 2.3.1.85), encoded by FASN.
- H+ + malonyl-[ACP] + pentanoyl-[ACP] => [ACP] + 3-oxoheptanoyl-[ACP] + CO2 in the cytosol. MAR02232 (EC 2.3.1.85), encoded by FASN.
- 3-oxoheptanoyl-[ACP] + H+ + NADPH => 3-hydroxyheptanoyl-[ACP] + NADP+ in the cytosol. MAR02233 (EC 2.3.1.85), encoded by FASN.
- 3-hydroxyheptanoyl-[ACP] => (2E)-heptenoyl-[ACP] + H2O in the cytosol. MAR02234 (EC 2.3.1.85), encoded by FASN.
- (2E)-heptenoyl-[ACP] + H+ + NADPH => heptanoyl-[ACP] + NADP+ in the cytosol. MAR02235 (EC 2.3.1.85), encoded by FASN.
- H+ + heptanoyl-[ACP] + malonyl-[ACP] => [ACP] + 3-oxononanoyl-[ACP] + CO2 in the cytosol. MAR02236 (EC 2.3.1.85), encoded by FASN.
- 3-oxononanoyl-[ACP] + H+ + NADPH => 3-hydroxynonanoyl-[ACP] + NADP+ in the cytosol. MAR02237 (EC 2.3.1.85), encoded by FASN.
- 3-hydroxynonanoyl-[ACP] => (2E)-nonenoyl-[ACP] + H2O in the cytosol. MAR02238 (EC 2.3.1.85), encoded by FASN.
- (2E)-nonenoyl-[ACP] + H+ + NADPH => NADP+ + nonanoyl-[ACP] in the cytosol. MAR02239 (EC 2.3.1.85), encoded by FASN.
- H+ + malonyl-[ACP] + nonanoyl-[ACP] => [ACP] + 3-oxoundecanoyl-[ACP] + CO2 in the cytosol. MAR02240 (EC 2.3.1.85), encoded by FASN.
- 3-oxoundecanoyl-[ACP] + H+ + NADPH => 3-hydroxyundecanoyl-[ACP] + NADP+ in the cytosol. MAR02241 (EC 2.3.1.85), encoded by FASN.
- 3-hydroxyundecanoyl-[ACP] => (2E)-undecenoyl-[ACP] + H2O in the cytosol. MAR02242 (EC 2.3.1.85), encoded by FASN.
- (2E)-undecenoyl-[ACP] + H+ + NADPH => NADP+ + undecanoyl-[ACP] in the cytosol. MAR02243 (EC 2.3.1.85), encoded by FASN.
- H+ + malonyl-[ACP] + undecanoyl-[ACP] => [ACP] + 3-oxotridecanoyl-[ACP] + CO2 in the cytosol. MAR02244 (EC 2.3.1.85), encoded by FASN.
- 3-oxotridecanoyl-[ACP] + H+ + NADPH => 3-hydroxytridecanoyl-[ACP] + NADP+ in the cytosol. MAR02245 (EC 2.3.1.85), encoded by FASN.
- 3-hydroxytridecanoyl-[ACP] => (2E)-tridecenoyl-[ACP] + H2O in the cytosol. MAR02246 (EC 2.3.1.85), encoded by FASN.
- (2E)-tridecenoyl-[ACP] + H+ + NADPH => NADP+ + tridecanoyl-[ACP] in the cytosol. MAR02247 (EC 2.3.1.85), encoded by FASN.
- H+ + malonyl-[ACP] + tridecanoyl-[ACP] => [ACP] + 3-oxopentadecanoyl-[ACP] + CO2 in the cytosol. MAR02249 (EC 2.3.1.85), encoded by FASN.
- 3-oxopentadecanoyl-[ACP] + H+ + NADPH => 3-hydroxypentadecanoyl-[ACP] + NADP+ in the cytosol. MAR02250 (EC 2.3.1.85), encoded by FASN.
- 3-hydroxypentadecanoyl-[ACP] => (2E)-pentadecenoyl-[ACP] + H2O in the cytosol. MAR02251 (EC 2.3.1.85), encoded by FASN.
- (2E)-pentadecenoyl-[ACP] + H+ + NADPH => NADP+ + pentadecanoyl-[ACP] in the cytosol. MAR02252 (EC 2.3.1.85), encoded by FASN.
- H+ + malonyl-[ACP] + pentadecanoyl-[ACP] => [ACP] + 3-oxoheptadecanoyl-[ACP] + CO2 in the cytosol. MAR02254 (EC 2.3.1.85), encoded by FASN.
- 3-oxoheptadecanoyl-[ACP] + H+ + NADPH => 3-hydroxyheptadecanoyl-[ACP] + NADP+ in the cytosol. MAR02255 (EC 2.3.1.85), encoded by FASN.
- 3-hydroxyheptadecanoyl-[ACP] => (2E)-heptadecenoyl-[ACP] + H2O in the cytosol. MAR02256 (EC 2.3.1.85), encoded by FASN.
- (2E)-heptadecenoyl-[ACP] + H+ + NADPH => heptadecanoyl-[ACP] + NADP+ in the cytosol. MAR02257 (EC 2.3.1.85), encoded by FASN.